Tyrosine metabolism in an organism or community that the file does not name
Subsystem of The Consensus Genome-Scale Metabolic Model of Yeast (SysBioChalmers/MESBcourse), a genome-scale metabolic model of an organism or community that the file does not name. It holds 33 reactions and 19 genes.

1. mitochondrial alcohol dehydrogenase (r_0165), EC 1.1.1.1
   acetaldehyde + H+ + NADH -> ethanol + NAD  (mitochondrion)
   Genes: COBRAProtein334 [ADH4] or COBRAProtein678 [ADH3]
   Evidence: PMID 12499363

2. aldehyde dehydrogenase (2-methylbutanol, NAD) (r_0166), EC 1.1.1.-, 1.1.1.1, 1.1.1.284
   2-methylbutanal + H+ + NADH -> 2-methylbutanol + NAD  (cytoplasm)
   Genes: COBRAProtein66 [ADH5] or COBRAProtein144 [SFA1] or COBRAProtein776 [ADH1]
   Evidence: PMID 12702265

3. aldehyde dehydrogenase (2-methylbutanol, NAD) (r_0167), EC 1.1.1.1
   2-methylbutanal + H+ + NADH -> 2-methylbutanol + NAD  (mitochondrion)
   Genes: COBRAProtein334 [ADH4] or COBRAProtein678 [ADH3]
   Evidence: PMID 12499363

4. aldehyde dehydrogenase (2-phenylethanol, NAD) (r_0169), EC 1.1.1.-, 1.1.1.1, 1.1.1.284
   H+ + NADH + phenylacetaldehyde -> 2-phenylethanol + NAD  (cytoplasm)
   Genes: COBRAProtein66 [ADH5] or COBRAProtein144 [SFA1] or COBRAProtein776 [ADH1]
   Evidence: PMID 12702265

5. aldehyde dehydrogenase (2-phenylethanol, NAD) (r_0170), EC 1.1.1.1
   H+ + NADH + phenylacetaldehyde -> 2-phenylethanol + NAD  (mitochondrion)
   Genes: COBRAProtein334 [ADH4] or COBRAProtein678 [ADH3]
   Evidence: PMID 12499363

6. aldehyde dehydrogenase (3-aminopropanal, NAD) (r_0172), EC 1.2.1.3
   3-aminopropanal + H2O + NAD -> beta-alanine + 2 H+ + NADH  (cytoplasm)
   Genes: COBRAProtein937 [HFD1] or COBRAProtein687 [ALD3] or COBRAProtein688 [ALD2]
   Evidence: PMID 12586697

7. aldehyde dehydrogenase (isoamyl alcohol, NAD) (r_0179), EC 1.1.1.-, 1.1.1.1, 1.1.1.284
   3-methylbutanal + H+ + NADH -> isoamylol + NAD  (cytoplasm)
   Genes: COBRAProtein66 [ADH5] or COBRAProtein144 [SFA1] or COBRAProtein776 [ADH1]
   Evidence: PMID 12702265

8. aldehyde dehydrogenase (isoamyl alcohol, NAD) (r_0180), EC 1.1.1.1
   3-methylbutanal + H+ + NADH -> isoamylol + NAD  (mitochondrion)
   Genes: COBRAProtein334 [ADH4] or COBRAProtein678 [ADH3]
   Evidence: PMID 12499363

9. aldehyde dehydrogenase (isobutyl alcohol, NAD) (r_0182), EC 1.1.1.-, 1.1.1.1, 1.1.1.284
   H+ + isobutyraldehyde + NADH -> isobutanol + NAD  (cytoplasm)
   Genes: COBRAProtein66 [ADH5] or COBRAProtein144 [SFA1] or COBRAProtein776 [ADH1]
   Evidence: PMID 12702265

10. aldehyde dehydrogenase (isobutyl alcohol, NAD) (r_0183), EC 1.1.1.1
   H+ + isobutyraldehyde + NADH -> isobutanol + NAD  (mitochondrion)
   Genes: COBRAProtein334 [ADH4] or COBRAProtein678 [ADH3]
   Evidence: PMID 12499363

11. aldehyde dehydrogenase (phenylacetaldehyde, NAD) (r_0185), EC 1.2.1.3
   H2O + NAD + phenylacetaldehyde -> 2 H+ + NADH + phenylacetic acid  (cytoplasm)
   Genes: COBRAProtein687 [ALD3] or COBRAProtein688 [ALD2]
   Evidence: PMID 8801420

12. aldehyde dehydrogenase (tryptophol, NAD) (r_0186), EC 1.1.1.-, 1.1.1.1, 1.1.1.284
   H+ + indol-3-ylacetaldehyde + NADH -> NAD + tryptophol  (cytoplasm)
   Genes: COBRAProtein66 [ADH5] or COBRAProtein144 [SFA1] or COBRAProtein776 [ADH1]
   Evidence: PMID 12702265

13. aldehyde dehydrogenase (tryptophol, NAD) (r_0187), EC 1.1.1.1
   H+ + indol-3-ylacetaldehyde + NADH -> NAD + tryptophol  (mitochondrion)
   Genes: COBRAProtein334 [ADH4] or COBRAProtein678 [ADH3]
   Evidence: PMID 12499363

14. formaldehyde dehydrogenase (r_0443), EC 1.1.1.-, 1.1.1.1, 1.1.1.284
   formaldehyde + glutathione + NAD -> H+ + NADH + S-formylglutathione  (cytoplasm)
   Genes: COBRAProtein144 [SFA1]

15. succinate-semialdehyde dehydrogenase (NADP) (r_1023), EC 1.2.1.16
   H2O + NADP(+) + succinic semialdehyde -> 2 H+ + NADPH + succinate  (cytoplasm)
   Genes: COBRAProtein35 [UGA2]
   Evidence: PMID 11031268

16. 2-aminoadipate transaminase (r_0018), EC 2.6.1.39, 2.6.1.57, 2.6.1.7
   2-oxoadipic acid + L-glutamate <-> 2-oxoglutarate + L-2-aminoadipate  (cytoplasm)
   Genes: COBRAProtein281 [YER152C] or COBRAProtein326 [ARO8] or COBRAProtein464 [BNA3]
   Evidence: PMID 10714900, 19342587

17. aspartate transaminase (r_0216), EC 2.6.1.1
   2-oxoglutarate + L-aspartate <-> L-glutamate + oxaloacetate  (cytoplasm)
   Genes: COBRAProtein586 [AAT2]
   Evidence: PMID 1859361

18. histidinol-phosphate transaminase (r_0538), EC 2.6.1.9
   3-(imidazol-4-yl)-2-oxopropyl dihydrogen phosphate + L-glutamate -> 2-oxoglutarate + L-histidinol phosphate  (cytoplasm)
   Genes: COBRAProtein444 [HIS5]

19. L-erythro-4-hydroxyglutamate:2-oxoglutarate aminotransferase (r_0681), EC 2.6.1.1
   2-oxoglutarate + erythro-4-hydroxy-L-glutamic acid -> 4-hydroxy-2-oxoglutarate + L-glutamate  (cytoplasm)
   Genes: COBRAProtein586 [AAT2]

20. phenylalanine transaminase (r_0851), EC 2.6.1.39, 2.6.1.57
   2-oxoglutarate + L-phenylalanine <-> keto-phenylpyruvate + L-glutamate  (cytoplasm)
   Genes: COBRAProtein326 [ARO8]
   Evidence: PMID 9491082, 9491083

21. phenylalanine transaminase (r_2117), EC 2.6.1.57, 2.6.1.7
   L-phenylalanine + pyruvate <-> keto-phenylpyruvate + L-alanine  (cytoplasm)
   Genes: COBRAProtein420 [ARO9]
   Evidence: PMID 9491082, 9491083

22. tryptophan transaminase (r_2118), EC 2.6.1.57, 2.6.1.7
   keto-phenylpyruvate + L-tryptophan -> indole-3-pyruvate + L-phenylalanine  (cytoplasm)
   Genes: COBRAProtein420 [ARO9]
   Evidence: PMID 9491082, 9491083

23. tyrosine transaminase (r_2119), EC 2.6.1.57, 2.6.1.7
   3-(4-hydroxyphenyl)pyruvate + L-alanine <-> L-tyrosine + pyruvate  (cytoplasm)
   Genes: COBRAProtein420 [ARO9]
   Evidence: PMID 9491082, 9491083

24. tyrosine transaminase (r_1063), EC 2.6.1.39, 2.6.1.57
   3-(4-hydroxyphenyl)pyruvate + L-glutamate <-> 2-oxoglutarate + L-tyrosine  (cytoplasm)
   Genes: COBRAProtein326 [ARO8]
   Evidence: PMID 9491082, 9491083

25. tryptophan transaminase (r_1056), EC 2.6.1.39, 2.6.1.57
   2-oxoglutarate + L-tryptophan -> indole-3-pyruvate + L-glutamate  (cytoplasm)
   Genes: COBRAProtein326 [ARO8]
   Evidence: PMID 9491082, 9491083

26. alcohol dehydrogenase (ethanol to acetaldehyde) (r_0163), EC 1.1.1.1
   ethanol + NAD -> acetaldehyde + H+ + NADH  (cytoplasm)
   Genes: COBRAProtein712 [ADH2]
   Evidence: PMID 12702265

27. alcohol dehydrogenase, (acetaldehyde to ethanol) (r_2115), EC 1.1.1.1
   acetaldehyde + H+ + NADH -> ethanol + NAD  (cytoplasm)
   Genes: COBRAProtein66 [ADH5] or COBRAProtein776 [ADH1]
   Evidence: PMID 12499363

28. acetaldehyde dehydrogenase (r_2116), EC 1.2.1.3
   acetaldehyde + H2O + NAD -> acetate + H+ + NADH  (cytoplasm)
   Genes: COBRAProtein937 [HFD1] or COBRAProtein688 [ALD2] or COBRAProtein274 [ALD5] or COBRAProtein837 [ALD4]

29. aspartate transaminase (r_0217), EC 2.6.1.1
   L-glutamate + oxaloacetate -> 2-oxoglutarate + L-aspartate  (mitochondrion)
   Genes: COBRAProtein536 [AAT1]
   Evidence: PMID 1482685

30. L-erythro-4-hydroxyglutamate:2-oxoglutarate aminotransferase (r_0682), EC 2.6.1.1
   2-oxoglutarate + erythro-4-hydroxy-L-glutamic acid -> 4-hydroxy-2-oxoglutarate + L-glutamate  (mitochondrion)
   Genes: COBRAProtein536 [AAT1]

31. aspartate transaminase (r_0218), EC 2.6.1.1
   2-oxoglutarate + L-aspartate <-> L-glutamate + oxaloacetate  (peroxisome)
   Genes: COBRAProtein586 [AAT2]
   Evidence: PMID 9288922

32. tyrosine transaminase (r_1065), EC 2.6.1.1
   3-(4-hydroxyphenyl)pyruvate + L-glutamate -> 2-oxoglutarate + L-tyrosine  (peroxisome)
   Genes: COBRAProtein586 [AAT2]

33. L-erythro-4-hydroxyglutamate:2-oxoglutarate aminotransferase (r_0683), EC 2.6.1.1
   2-oxoglutarate + erythro-4-hydroxy-L-glutamic acid -> 4-hydroxy-2-oxoglutarate + L-glutamate  (peroxisome)
   Genes: COBRAProtein586 [AAT2]

Genes: COBRAProtein281, COBRAProtein326, COBRAProtein464, COBRAProtein712, COBRAProtein334, COBRAProtein678, COBRAProtein66, COBRAProtein144, COBRAProtein776, COBRAProtein937, COBRAProtein687, COBRAProtein688, COBRAProtein586, COBRAProtein536, COBRAProtein444, COBRAProtein35, COBRAProtein274, COBRAProtein837, COBRAProtein420